Model Exported from COBRA Toolbox (hongzhonglu/yeast_GEM_multi_omics_analysis), a genome-scale metabolic model of Saccharomyces cerevisiae S288C: subsystems with one or two reactions

Biotin metabolism
- H+ + L-alanine + pimeloyl-CoA → 8-amino-7-oxononanoate + CO2 + CoA in the cytoplasm. 8-amino-7-oxononanoate synthase, no gene assigned. model.S(601,77) curated (PR #222)

Glycosylphosphatidylinositol (gpi)-anchor biosynthesis
- 6-O-[alpha-D-mannosyl-(1->4)-alpha-D-glucosaminyl]-O-acyl-1-phosphatidyl-1D-myo-inositol + phosphatidylethanolamine backbone ⇌ 6-O-{2-O-[(2-aminoethyl)phosphoryl]-alpha-D-mannosyl-(1->4)-alpha-D-glucosaminyl}-O-acyl-1-phosphatidyl-1D-myo-inositol in the cytoplasm. GPI-anchor assembly, step 6, encoded by MCD4.
- 6-O-{alpha-D-mannosyl-(1->6)-2-O-[(2-aminoethyl)phosphoryl]-alpha-D-mannosyl-(1->4)-alpha-D-glucosaminyl}-O-acyl-1-phosphatidyl-1D-myo-inositol + dolichyl D-mannosyl phosphate ⇌ 6-O-{alpha-D-mannosyl-(1->2)-alpha-D-mannosyl-(1->6)-2-O-[(2-aminoethyl)phosphoryl]-alpha-D-mannosyl-(1->4)-alpha-D-glucosaminyl}-O-acyl-1-phosphatidyl-1D-myo-inositol in the cytoplasm. GPI-anchor assembly, step 8, encoded by GPI10.

Superoxide metabolism
- 2 H+ + 2 superoxide → hydrogen peroxide + oxygen in the cytoplasm. superoxide:superoxide oxidoreductase, encoded by SOD2. added after new annotation (PR #142) | rxnDirection curated (PR #227)
- 2 H+ + 2 superoxide → hydrogen peroxide + oxygen in the cytoplasm. superoxide:superoxide oxidoreductase, encoded by SOD1. added after new annotation (PR #142) | rxnDirection curated (PR #227)

Transport [m, v]
- Zn(2+) (s_4026) ⇌ Zn(2+) (s_4027) in the cytoplasm. Zinc transporter YKE4, encoded by ZRC1 or COT1. added after new annotation (PR #142)

Cellular response to anaerobic conditions
- fumarate + H+ + NADH → NAD + succinate in the cytoplasm. succinate:NAD+ oxidoreductase, encoded by OSM1. added after new annotation (PR #142) | rxnDirection curated (PR #227)

Taurine and hypotaurine metabolism
- H2O + cysteamine S-phosphate → phosphate + cysteamine in the cytoplasm. alkaline phosphatase, no gene assigned.
- oxygen + cysteamine → H+ + hypotaurine in the cytoplasm. Cysteamine:oxygen oxidoreductase, no gene assigned.